One subsystem of eh1_transposed_filled_constrained (YahyaFarooqi/AntiGEM), a genome-scale metabolic model of Bacillus subtilis subsp. subtilis str. 168: 17 reactions and 16 genes.
The model file names no subsystems; reactions are grouped by the subsystem or pathway that their identifiers have in BiGG, VMH, KEGG or MetaCyc, so a group may be only a fragment of its pathway.

- L-Aspartate + Carbamoyl phosphate -> N-Carbamoyl-L-aspartate + H+ + Phosphate in the cytosol. Aspartate carbamoyltransferase (EC 2.1.3.2), encoded by pyrB.
- (S)-Dihydroorotate + H2O <-> N-Carbamoyl-L-aspartate + H+ in the cytosol. Dihydroorotase (EC 3.5.2.3), encoded by pyrC.
- (S)-Dihydroorotate + O2 <-> Hydrogen peroxide + Orotate in the cytosol. Dihydoorotic acid dehydrogenase  irreversible (EC 1.3.99.11), encoded by pyrK and pyrD.
- Orotidine 5'-phosphate + Diphosphate <-> Orotate + 5-Phospho-alpha-D-ribose 1-diphosphate in the cytosol. Orotate phosphoribosyltransferase (EC 2.4.2.10), encoded by pyrE.
- L-Glutamine + H2O + 5-Phospho-alpha-D-ribose 1-diphosphate -> L-Glutamate + Diphosphate + 5-Phospho-beta-D-ribosylamine in the cytosol. Glutamine phosphoribosyldiphosphate amidotransferase (EC 2.4.2.14), encoded by purF.
- ATP + Glycine + 5-Phospho-beta-D-ribosylamine -> ADP + N1-(5-Phospho-D-ribosyl)glycinamide + H+ + Phosphate in the cytosol. Phosphoribosylglycinamide synthase (EC 6.3.4.13), encoded by purD.
- 10-Formyltetrahydrofolate + N1-(5-Phospho-D-ribosyl)glycinamide -> N2-Formyl-N1-(5-phospho-D-ribosyl)glycinamide + H+ + 5,6,7,8-Tetrahydrofolate in the cytosol. Phosphoribosylglycinamide formyltransferase (EC 2.1.2.2), encoded by purN.
- 10-Formyltetrahydrofolate + 5-Amino-1-(5-Phospho-D-ribosyl)imidazole-4-carboxamide <-> 5-Formamido-1-(5-phospho-D-ribosyl)imidazole-4-carboxamide + 5,6,7,8-Tetrahydrofolate in the cytosol. Phosphoribosylaminoimidazolecarboxamide formyltransferase (EC 2.1.2.3), encoded by purH.
- 5-Formamido-1-(5-phospho-D-ribosyl)imidazole-4-carboxamide -> H2O + IMP in the cytosol. IMP cyclohydrolase (EC 2.1.2.3, 3.5.4.10), encoded by purH.
- L-Aspartate + GTP + IMP -> N6-(1,2-Dicarboxyethyl)-AMP + GDP + 2 H+ + Phosphate in the cytosol. Adenylosuccinate synthase (EC 6.3.4.4), encoded by purA.
- N6-(1,2-Dicarboxyethyl)-AMP <-> AMP + Fumarate in the cytosol. Adenylsuccinate lyase (EC 4.3.2.2), encoded by purB.
- (S)-2-[5-Amino-1-(5-phospho-D-ribosyl)imidazole-4-carboxamido]succinate <-> 5-Amino-1-(5-Phospho-D-ribosyl)imidazole-4-carboxamide + Fumarate in the cytosol. Adenylosuccinate lyase (EC 4.3.2.2), encoded by purB.
- H2O + IMP + NAD+ -> H+ + NADH + Xanthosine 5'-phosphate in the cytosol. IMP dehydrogenase (EC 1.1.1.205), encoded by guaB.
- ATP + L-Glutamine + H2O + Xanthosine 5'-phosphate -> AMP + L-Glutamate + GMP + 2 H+ + Diphosphate in the cytosol. GMP synthase (EC 6.3.5.2), encoded by guaA.
- DATP + GMP <-> DADP + GDP in the cytosol. Guanylate kinase  GMPdATP (EC 2.7.4.8), encoded by gmk.
- 5-amino-1-(5-phospho-D-ribosyl)imidazole-4-carboxylate + L-Aspartate + ATP <-> (S)-2-[5-Amino-1-(5-phospho-D-ribosyl)imidazole-4-carboxamido]succinate + ADP + H+ + Phosphate in the cytosol. Phosphoribosylaminoimidazolesuccinocarboxamide synthase (EC 6.3.2.6), encoded by purC.
- H+ + Orotidine 5'-phosphate -> CO2 + UMP in the cytosol. Orotidine-5'-phosphate decarboxylase (EC 4.1.1.23), encoded by pyrF.

Subsystem: Purine and Pyrimidine Biosynthesis